# Cardiolipin Biosynthesis CL(i-13:0/16:0/a-21:0/i-24:0) (SMP0235539)

Organism: Homo sapiens
Category: Metabolite Pathway / Metabolic

## Summary
Cardiolipin (CL) is an important component of the inner mitochondrial membrane where it constitutes about 20% of the total lipid composition. It is essential for the optimal function of numerous enzymes that are involved in mitochondrial energy metabolism (Wikipedia). Cardiolipin biosynthesis occurs mainly in the mitochondria, but there also exists an alternative synthesis route for CDP-diacylglycerol that takes place in the endoplasmic reticulum. This second route may supplement this pathway. All membrane-localized enzymes are coloured dark green in the image. First, dihydroxyacetone phosphate (or glycerone phosphate) from glycolysis is used by the cytosolic enzyme glycerol-3-phosphate dehydrogenase [NAD(+)] to synthesize sn-glycerol 3-phosphate. Second, the mitochondrial outer membrane enzyme glycerol-3-phosphate acyltransferase esterifies an acyl-group to the sn-1 position of sn-glycerol 3-phosphate to form 1-acyl-sn-glycerol 3-phosphate (lysophosphatidic acid or LPA). Third, the enzyme 1-acyl-sn-glycerol-3-phosphate acyltransferase converts LPA into phosphatidic acid (PA or 1,2-diacyl-sn-glycerol 3-phosphate) by esterifying an acyl-group to the sn-2 position of the glycerol backbone. PA is then transferred to the inner mitochondrial membrane to continue cardiolipin synthesis. Fourth, magnesium-dependent phosphatidate cytidylyltransferase catalyzes the conversion of PA into CDP-diacylglycerol. Fifth, CDP-diacylglycerol--glycerol-3-phosphate 3-phosphatidyltransferase synthesizes phosphatidylglycerophosphate (PGP). Sixth, phosphatidylglycerophosphatase and protein-tyrosine phosphatase dephosphorylates PGP to form phosphatidylglycerol (PG). Last, cardiolipin synthase catalyzes the synthesis of cardiolipin by transferring a phosphatidyl group from a second CDP-diacylglycerol to PG. It requires a divalent metal cation cofactor.

## Reactions among these elements
1. Dihydroxyacetone phosphate + NADH => Glycerol 3-phosphate + NAD; enzyme: Glycerol-3-phosphate dehydrogenase [NAD(+)], cytoplasmic (GPD1)
2. Isotridecanoyl-CoA + Glycerol 3-phosphate => Coenzyme A + LysoPA(i-13:0/0:0); enzyme: Glycerol-3-phosphate acyltransferase (GPAM)

## Proteins
Glycerol-3-phosphate dehydrogenase [NAD(+)], cytoplasmic (GPD1, P21695); 1-Acyl-sn-glycerol-3-phosphate acyltransferase epsilon (AGPAT5, Q9NUQ2); Phosphatidate cytidylyltransferase 2 (CDS2, O95674); CDP-diacylglycerol--glycerol-3-phosphate 3-phosphatidyltransferase, mitochondrial (PGS1, Q32NB8); Phosphatidylglycerophosphatase and protein-tyrosine phosphatase 1 (PTPMT1, Q8WUK0); Cardiolipin synthase (CRLS1, Q9UJA2); Glycerol-3-phosphate acyltransferase

## Genes in the diagram
GPAM

## Metabolites
CDP-DG(a-21:0/i-24:0); Coenzyme A; Cytidine monophosphate; Cytidine triphosphate; Dihydroxyacetone phosphate; Glycerol 3-phosphate; Hydrogen Ion; Isotridecanoyl-CoA; LysoPA(i-13:0/0:0); NAD; NADH; PG(16:0/16:0); Phosphate; Pyrophosphate; Water

## References
PMID 16678169, PMID 21173190, PMID 22409430, PMID 18238778, PMID 16460752, PMID 24549054, PMID 7772607, PMID 14702039, PMID 17974005